Cell Envelope Biosynthesis in Methylomonas koyamae
Subsystem of 07_mko_biomass_model (xinlia/BuildGEM), a genome-scale metabolic model of Methylomonas koyamae. It holds 59 reactions.
The model file names no subsystems; reactions are grouped by the subsystem or pathway that their identifiers have in BiGG, VMH, KEGG or MetaCyc, so a group may be only a fragment of its pathway.

reaction | equation | compartment | EC | gene rule | PMID
GMAND: GDP-D-mannose dehydratase | GDP-D-mannose -> GDP-4-dehydro-6-deoxy-D-mannose + H2O | cytosol | 4.2.1.47 | - | -
G1PCTYT: Alpha-D-glucose cytidylyltransferase | CTP + D-Glucose 1-phosphate + H+ <-> CDP-glucose + Diphosphate | cytosol | 2.7.7.33 | - | -
PGAMT: Phosphoglucosamine mutase | D-Glucosamine 1-phosphate <-> D-Glucosamine 6-phosphate | cytosol | 5.4.2.10 | - | -
G1PACT: Glucosamine-1-phosphate N-acetyltransferase | Acetyl-CoA + D-Glucosamine 1-phosphate -> N-Acetyl-D-glucosamine 1-phosphate + CoA + H+ | cytosol | 2.3.1.157, 2.3.1.4 | - | -
UAGDP: UDP-N-acetylglucosamine diphosphorylase | N-Acetyl-D-glucosamine 1-phosphate + H+ + UTP -> Diphosphate + UDP-N-acetyl-D-glucosamine | cytosol | 2.7.7.23 | - | -
UAG2E: UDP-N-acetylglucosamine 2-epimerase | UDP-N-acetyl-D-glucosamine -> UDP-N-acetyl-D-mannosamine | cytosol | 5.1.3.14 | - | -
CDPGLC46DH: CDP glucose 4 6 dehydratase | UDP-N-acetyl-D-glucosamine -> UDP-N-acetyl-D-mannosamine | cytosol | 4.2.1.45 | - | -
UAGCVT: UDP-N-acetylglucosamine 1-carboxyvinyltransferase | Phosphoenolpyruvate + UDP-N-acetyl-D-glucosamine -> UDP-N-acetyl-3-O-(1-carboxyvinyl)-D-glucosamine + Phosphate | cytosol | 2.5.1.7 | - | -
UAPGR: UDP-N-acetylenolpyruvoylglucosamine reductase | H+ + NADPH + UDP-N-acetyl-3-O-(1-carboxyvinyl)-D-glucosamine -> UDP-N-acetylmuramate + NADP+ | cytosol | 1.3.1.98 | - | -
UAMAS: UDP-N-acetylmuramoyl-L-alanine synthetase | L-Alanine + ATP + UDP-N-acetylmuramate -> ADP + H+ + Phosphate + UDP-N-acetylmuramoyl-L-alanine | cytosol | 6.3.2.8 | - | -
UAMAGS: UDP-N-acetylmuramoyl-L-alanyl-D-glutamate synthetase | D-Glutamate + UDP-N-acetylmuramoyl-L-alanine + ATP -> UDP-N-acetylmuramoyl-L-alanyl-D-glutamate + ADP + H+ + Phosphate | cytosol | 6.3.2.9 | - | -
UAGPT3: UDP-N-acetylglucosamine-N-acetylmuramyl-(pentapeptide)pyrophosphoryl-undecaprenol N-acetylglucosamine transferase | Undecaprenyl-diphospho-N-acetylmuramoyl-L-alanyl-D-glutamyl-meso-2,6-diaminopimeloyl-D-alanyl-D-alanine + UDP-N-acetyl-D-glucosamine -> Undecaprenyl-diphospho-N-acetylmuramoyl-(N-acetylglucosamine)-L-ala-D-glu-meso-2,6-diaminopimeloyl-D-ala-D-ala + H+ + UDP | cytosol | 2.4.1.227 | - | -
GF6PTA: Glutamine-fructose-6-phosphate transaminase | Beta-D-Fructose 6-phosphate + L-Glutamine -> D-Glucosamine 6-phosphate + L-Glutamate | cytosol | 2.6.1.16 | - | -
GLUR: Glutamate racemase | D-Glutamate <-> L-Glutamate | cytosol | 5.1.1.3 | - | -
3OAR40: 3-oxoacyl-[acyl-carrier-protein] reductase (n-C4:0) | Acetoacetyl-ACP + H+ + NADPH -> (3R)-3-Hydroxyacyl-[acyl-carrier protein] + NADP+ | cytosol | 1.1.1.100 | - | -
3HAD40: 3-hydroxyacyl-[acyl-carrier-protein] dehydratase (n-C4:0) | (3R)-3-Hydroxyacyl-[acyl-carrier protein] -> But-2-enoyl-[acyl-carrier protein] + H2O | cytosol | 4.2.1.58 | - | -
EAR40x: Enoyl-[acyl-carrier-protein] reductase (NADH) (n-C4:0) | But-2-enoyl-[acyl-carrier protein] + H+ + NADH -> Butyryl-ACP (n-C4:0ACP) + NAD+ | cytosol | 2.3.1.- | - | -
3OAS60: 3-oxoacyl-[acyl-carrier-protein] synthase (n-C6:0) | Butyryl-ACP (n-C4:0ACP) + H+ + Malonyl-[acyl-carrier protein] -> 3-Oxohexanoyl-[acyl-carrier protein] + Acyl carrier protein + CO2 | cytosol | 2.3.1.86 | - | -
3OAR60: 3-oxoacyl-[acyl-carrier-protein] reductase (n-C6:0) | 3-Oxohexanoyl-[acyl-carrier protein] + H+ + NADPH -> (R)-3-Hydroxyhexanoyl-[acyl-carrier protein] + NADP+ | cytosol | 1.1.1.100, 2.3.1.-, 2.3.1.85, 2.3.1.86 | - | -
3HAD60: 3-hydroxyacyl-[acyl-carrier-protein] dehydratase (n-C6:0) | (R)-3-Hydroxyhexanoyl-[acyl-carrier protein] -> Trans-Hex-2-enoyl-[acyl-carrier protein] + H2O | cytosol | 2.3.1.-, 2.3.1.85, 2.3.1.86, 4.2.1.58, 4.2.1.59 | - | -
EAR60x: Enoyl-[acyl-carrier-protein] reductase (NADH) (n-C6:0) | H+ + NADH + Trans-Hex-2-enoyl-[acyl-carrier protein] -> Hexanoyl-ACP (n-C6:0ACP) + NAD+ | cytosol | 2.3.1.- | - | -
3OAS80: 3-oxoacyl-[acyl-carrier-protein] synthase (n-C8:0) | Hexanoyl-ACP (n-C6:0ACP) + H+ + Malonyl-[acyl-carrier protein] -> 3-Oxooctanoyl-[acyl-carrier protein] + Acyl carrier protein + CO2 | cytosol | 2.3.1.86 | - | -
3OAR80: 3-oxoacyl-[acyl-carrier-protein] reductase (n-C8:0) | 3-Oxooctanoyl-[acyl-carrier protein] + H+ + NADPH -> (R)-3-Hydroxyoctanoyl-[acyl-carrier protein] + NADP+ | cytosol | 1.1.1.100, 2.3.1.-, 2.3.1.85, 2.3.1.86 | - | -
3HAD80: 3-hydroxyacyl-[acyl-carrier-protein] dehydratase (n-C8:0) | (R)-3-Hydroxyoctanoyl-[acyl-carrier protein] -> Trans-Oct-2-enoyl-[acyl-carrier protein] + H2O | cytosol | 2.3.1.-, 2.3.1.85, 2.3.1.86, 4.2.1.58, 4.2.1.59, 4.2.1.61 | - | -
EAR80x: Enoyl-[acyl-carrier-protein] reductase (NADH) (n-C8:1) | H+ + NADH + Trans-Oct-2-enoyl-[acyl-carrier protein] -> NAD+ + Octanoyl-ACP (n-C8:0ACP) | cytosol | 2.3.1.- | - | -
3OAS100: 3-oxoacyl-[acyl-carrier-protein] synthase (n-C10:0) | Octanoyl-ACP (n-C8:0ACP) + H+ + Malonyl-[acyl-carrier protein] -> 3-Oxodecanoyl-[acyl-carrier protein] + Acyl carrier protein + CO2 | cytosol | 2.3.1.86 | - | -
3OAR100: 3-oxoacyl-[acyl-carrier-protein] reductase (n-C10:0) | 3-Oxodecanoyl-[acyl-carrier protein] + H+ + NADPH -> (R)-3-Hydroxydecanoyl-[acyl-carrier protein] + NADP+ | cytosol | 1.1.1.100, 2.3.1.-, 2.3.1.85, 2.3.1.86 | - | -
3HAD100: 3-hydroxyacyl-[acyl-carrier-protein] dehydratase (n-C10:0) | (R)-3-Hydroxydecanoyl-[acyl-carrier protein] -> Trans-Dec-2-enoyl-[acyl-carrier protein] + H2O | cytosol | 2.3.1.-, 2.3.1.85, 2.3.1.86, 4.2.1.58, 4.2.1.59, 4.2.1.60, 4.2.1.61 | - | -
EAR100x: Enoyl-[acyl-carrier-protein] reductase (NADH) (n-C10:1) | H+ + NADH + Trans-Dec-2-enoyl-[acyl-carrier protein] -> Decanoyl-ACP (n-C10:0ACP) + NAD+ | cytosol | 2.3.1.- | - | -
3OAS120: 3-oxoacyl-[acyl-carrier-protein] synthase (n-C12:0) | Decanoyl-ACP (n-C10:0ACP) + H+ + Malonyl-[acyl-carrier protein] -> 3-Oxododecanoyl-[acyl-carrier protein] + Acyl carrier protein + CO2 | cytosol | 2.3.1.86 | - | -
3OAR120: 3-oxoacyl-[acyl-carrier-protein] reductase (n-C12:0) | 3-Oxododecanoyl-[acyl-carrier protein] + H+ + NADPH -> (R)-3-Hydroxydodecanoyl-[acyl-carrier protein] + NADP+ | cytosol | 1.1.1.100, 2.3.1.-, 2.3.1.85, 2.3.1.86 | - | -
3HAD120: 3-hydroxyacyl-[acyl-carrier-protein] dehydratase (n-C12:0) | (R)-3-Hydroxydodecanoyl-[acyl-carrier protein] -> Trans-Dodec-2-enoyl-[acyl-carrier protein] + H2O | cytosol | 2.3.1.-, 2.3.1.85, 2.3.1.86, 4.2.1.58, 4.2.1.59, 4.2.1.60, 4.2.1.61 | - | -
EAR120x: Enoyl-[acyl-carrier-protein] reductase (NADH) (n-C12:2) | H+ + NADH + Trans-Dodec-2-enoyl-[acyl-carrier protein] -> Dodecanoyl-ACP (n-C12:0ACP) + NAD+ | cytosol | 2.3.1.- | - | -
3OAS140: 3-oxoacyl-[acyl-carrier-protein] synthase (n-C14:0) | Dodecanoyl-ACP (n-C12:0ACP) + H+ + Malonyl-[acyl-carrier protein] -> 3-Oxotetradecanoyl-[acyl-carrier protein] + Acyl carrier protein + CO2 | cytosol | 2.3.1.86 | - | -
3OAR140: 3-oxoacyl-[acyl-carrier-protein] reductase (n-C14:0) | 3-Oxotetradecanoyl-[acyl-carrier protein] + H+ + NADPH -> (R)-3-Hydroxytetradecanoyl-[acyl-carrier protein] + NADP+ | cytosol | 1.1.1.100, 2.3.1.-, 2.3.1.85, 2.3.1.86 | - | -
3HAD140: 3-hydroxyacyl-[acyl-carrier-protein] dehydratase (n-C14:0) | (R)-3-Hydroxytetradecanoyl-[acyl-carrier protein] -> Trans-Tetradec-2-enoyl-[acyl-carrier protein] + H2O | cytosol | 2.3.1.-, 2.3.1.85, 2.3.1.86, 4.2.1.59, 4.2.1.61 | - | -
EAR140x: Enoyl-[acyl-carrier-protein] reductase (NADH) (n-C14:2) | H+ + NADH + Trans-Tetradec-2-enoyl-[acyl-carrier protein] -> Myristoyl-ACP (n-C14:0ACP) + NAD+ | cytosol | 2.3.1.- | - | -
3OAS160: 3-oxoacyl-[acyl-carrier-protein] synthase (n-C16:0) | Myristoyl-ACP (n-C14:0ACP) + H+ + Malonyl-[acyl-carrier protein] -> 3-Oxohexadecanoyl-[acyl-carrier protein] + Acyl carrier protein + CO2 | cytosol | 2.3.1.86 | - | -
3OAR160: 3-oxoacyl-[acyl-carrier-protein] reductase (n-C16:0) | 3-Oxohexadecanoyl-[acyl-carrier protein] + H+ + NADPH -> R-3-hydroxypalmitoyl-[acyl-carrier protein] + NADP+ | cytosol | 1.1.1.100, 2.3.1.-, 2.3.1.85, 2.3.1.86 | - | -
3HAD160: 3-hydroxyacyl-[acyl-carrier-protein] dehydratase (n-C16:0) | R-3-hydroxypalmitoyl-[acyl-carrier protein] -> Trans-Hexadec-2-enoyl-[acyl-carrier protein] + H2O | cytosol | 2.3.1.-, 2.3.1.85, 2.3.1.86, 4.2.1.59, 4.2.1.61 | - | -
EAR160x: Enoyl-[acyl-carrier-protein] reductase (NADH) (n-C16:3) | H+ + NADH + Trans-Hexadec-2-enoyl-[acyl-carrier protein] -> Palmitoyl-ACP (n-C16:0ACP) + NAD+ | cytosol | 1.3.1.9 | - | -
FA160ACPHi: Fatty-acyl-ACP hydrolase (n-C16:0) | H2O + Palmitoyl-ACP (n-C16:0ACP) -> Acyl carrier protein + H+ + Hexadecanoate (n-C16:0) | cytosol | 3.1.2.14 | - | -
3OAS180: 3-oxoacyl-[acyl-carrier-protein] synthase (n-C18:0) | H+ + Malonyl-[acyl-carrier protein] + Palmitoyl-ACP (n-C16:0ACP) -> 3-Oxooctadecanoyl-[acyl-carrier protein] + Acyl carrier protein + CO2 | cytosol | 2.3.1.41 | - | -
3OAR180: 3-oxoacyl-[acyl-carrier-protein] reductase (n-C18:0) | 3-Oxooctadecanoyl-[acyl-carrier protein] + H+ + NADPH -> (R)-3-Hydroxyoctadecanoyl-[acyl-carrier protein] + NADP+ | cytosol | 1.1.1.100 | - | -
3HAD180: 3-hydroxyacyl-[acyl-carrier-protein] dehydratase (n-C18:0) | (R)-3-Hydroxyoctadecanoyl-[acyl-carrier protein] -> Trans-octadec-2-enoyl-[acyl-carrier protein] + H2O | cytosol | 2.3.1.-, 4.2.1.-, 4.2.1.61 | - | -
EAR180x: Enoyl-[acyl-carrier-protein] reductase (NADH) (n-C18:0) | H+ + NADH + Trans-octadec-2-enoyl-[acyl-carrier protein] -> Octadecanoyl-ACP (n-C18:0ACP) + NAD+ | cytosol | 1.3.1.9 | - | -
FA140ACPHi: Fatty-acyl-ACP hydrolase (n-C14:0) | H2O + Myristoyl-ACP (n-C14:0ACP) -> Tetradecanoate (n-C14:0) + Acyl carrier protein + H+ | cytosol | 3.1.2.14 | - | -
FA120ACPHi: Fatty-acyl-ACP hydrolase (n-C12:0) | Dodecanoyl-ACP (n-C12:0ACP) + H2O -> Dodecanoate (n-C12:0) + Acyl carrier protein + H+ | cytosol | 3.1.2.21 | - | -
FA100ACPHi: Fatty-acyl-ACP hydrolase (n-C10:0) | Decanoyl-ACP (n-C10:0ACP) + H2O -> Decanoate (n-C10:0) + Acyl carrier protein + H+ | cytosol | 3.1.2.21 | - | -
FA80ACPHi: Fatty-acyl-ACP hydrolase (n-C8:0) | H2O + Octanoyl-ACP (n-C8:0ACP) -> Octanoate (n-C8:0) + Acyl carrier protein + H+ | cytosol | 3.1.2.21 | - | -
G1PTT: Glucose-1-phosphate thymidylyltransferase | DTTP + D-Glucose 1-phosphate + H+ -> DTDPglucose + Diphosphate | cytosol | 2.7.7.24 | - | -
TDPGDH: DTDPglucose 4,6-dehydratase | DTDPglucose -> DTDP-4-dehydro-6-deoxy-D-glucose + H2O | cytosol | 4.2.1.46 | - | -
TDPDRE: DTDP-4-dehydrorhamnose 3,5-epimerase | DTDP-4-dehydro-6-deoxy-D-glucose -> DTDP-4-dehydro-6-deoxy-L-mannose | cytosol | 5.1.3.13 | - | -
TDPDRR: DTDP-4-dehydrorhamnose reductase | DTDP-4-dehydro-6-deoxy-L-mannose + H+ + NADPH -> DTDP-L-rhamnose + NADP+ | cytosol | 1.1.1.133 | - | -
GALUi: UTP-glucose-1-phosphate uridylyltransferase (irreversible) | D-Glucose 1-phosphate + H+ + UTP -> Diphosphate + UDPglucose | cytosol | 2.7.7.64, 2.7.7.9 | - | -
UDPGD: UDPglucose 6-dehydrogenase | UDPglucose + H2O + 2 NAD+ -> UDP-D-glucuronate + 3 H+ + 2 NADH | cytosol | 1.1.1.22 | - | -
ALAALAr: D-alanine-D-alanine ligase (reversible) | 2 D-Alanine + ATP <-> ADP + D-Alanyl-D-alanine + H+ + Phosphate | cytosol | 6.3.2.4 | - | -
MI1PP: Myo-inositol 1-phosphatase | 1D-myo-Inositol 1-phosphate + H2O -> Myo-Inositol + Phosphate | cytosol | 3.1.3.25 | - | -
ETHAAL: Ethanolamine ammonia-lyase | Ethanolamine <-> Acetaldehyde + Ammonium | cytosol | 4.3.1.7 | - | -